glycine biosynthesis II in Paracidovorax konjaci
Subsystem of 32040.0 (lanl/friendlyNets), a genome-scale metabolic model of Paracidovorax konjaci. It holds 3 reactions.
The model file names no subsystems; reactions are grouped by the subsystem or pathway that their identifiers have in BiGG, VMH, KEGG or MetaCyc, so a group may be only a fragment of its pathway.

reaction | equation | compartment | EC | gene rule | PMID
RXN-8629 | DIHYDROLIPOYL-GCVH + NAD → PROTEIN-LIPOYLLYSINE + NADH + H+ | cytosol | 1.8.1.4 | - | -
glycine:H-protein-lipoyllysine oxidoreductase (decarboxylating, acceptor-amino-methylating) | Glycine + H+ + PROTEIN-LIPOYLLYSINE → CO2 + AMINOMETHYLDIHYDROLIPOYL-GCVH | cytosol | 1.4.4.2 | - | -
[protein]-8-S-aminomethyldihydrolipoyllysine:tetrahydrofolate aminomethyltransferase (ammonia-forming) | AMINOMETHYLDIHYDROLIPOYL-GCVH + Tetrahydrofolate → NH3 + 5-10-Methylenetetrahydrofolate + DIHYDROLIPOYL-GCVH | cytosol | 2.1.2.10 | - | -